1261063.4 (emmamglass/bacterialvaginosis_interactions), a genome-scale metabolic model of Gardnerella pickettii JCP8017B: subsystems with one or two reactions
The model file names no subsystems; reactions are grouped by the subsystem or pathway that their identifiers have in BiGG, VMH, KEGG or MetaCyc, so a group may be only a fragment of its pathway.
The model names genes by KEGG entries, such as gvg:HMPREF0421_21107. These are probably homologs, not this organism's own genes.

Fatty acid elongation
1. Acetyl-Coa C-Acyltransferase, Putative / 3-Ketoacyl-Coa Thiolase, Putative (rxn19980_c), EC 2.3.1.16, 2.3.1.9
   Butyryl-CoA + Acetyl-CoA <=> 3-Oxohexanoyl-CoA + CoA  (cytosol)
   Genes: gvg:HMPREF0421_21107

Methane metabolism
1. Fructose-Bisphosphate Aldolase, Putative (rxn31335_c), EC 4.1.2.13
   Glyceraldehyde3-phosphate + Glycerone-phosphate <=> D-fructose-1,6-bisphosphate  (cytosol)
   Genes: gvg:HMPREF0421_20056
2. carbon-monoxide,water:ferredoxin oxidoreductase (rxn33380_c), EC 1.2.7.4
   Reducedferredoxin + CO2 + 3 H+ <=> CO + Oxidizedferredoxin + H2O  (cytosol)
   Genes: cthm:CFE_0172

Citrate cycle (TCA cycle)
1. Complex_II (rxn30643_c), EC 1.3.5.1
   Succinate + Q <=> Fumarate + QH2  (cytosol)
   Genes: gvh:HMPREF9231_0611 or gvg:HMPREF0421_20564
2. Fumarate Hydratase (rxn33856_c), EC 4.2.1.2
   L-Malate <=> H2O + Fumarate  (cytosol)
   Genes: ccv:CCV52592_0433

Aminoacyl-tRNA biosynthesis
1. Glu-Trna(Gln):L-Glutamine Amido-Ligase(Adp-Forming) (rxn10534_c), EC 6.3.5.7
   L-Glutamine + Glu-tRNA(Gln) + H2O + ATP <=> L-Glutamate + Gln-tRNA(Gln) + ADP + Phosphate + H+  (cytosol)
   Genes: gvg:HMPREF0421_20065 or gvg:HMPREF0421_20063 or gvg:HMPREF0421_20064
2. Asp-tRNA(Asn):L-glutamine amido-ligase (ADP-forming) (rxn11595_c), EC 6.3.5.6
   Asn-tRNA(Asn) + ADP + Phosphate + L-Glutamate + 2 H+ <=> Asp-tRNA(Asn) + H2O + ATP + L-Glutamine  (cytosol)
   Genes: gvg:HMPREF0421_20065 or gvg:HMPREF0421_20063 or gvg:HMPREF0421_20064

Tryptophan metabolism
1. Acetyl-CoA:aralkylamine N-acetyltransferase (rxn02084_c), EC 2.3.1.87
   Serotonin + Acetyl-CoA => N-Acetylserotonin + CoA + H+  (cytosol)
   Genes: sff:FOB90_08355
2. Indole Acetamide Hydrolase (rxn38702_c), EC 3.5.1.4
   Indole-3-acetamide + H2O => Indoleacetate + NH3  (cytosol)
   Genes: vei:Veis_0353 or lagg:B0E33_10030

superpathway of seleno-compound metabolism
1. O3-Acetyl-L-serine acetate-lyase (adding hydrogen sulfide) (rxn35480_c), EC 2.5.1.47
   O-Acetyl-L-serine + Selenide <=> Selenocysteine + Acetate  (cytosol)
   Genes: pfla:Pflav_073950 or gva:HMPREF0424_0549

D-Alanine metabolism
1. ALAR (rxn38030_c), EC 5.1.1.1
   L-Alanine <=> D-Alanine  (cytosol)
   Genes: gvg:HMPREF0421_20911 or rrs:RoseRS_2559
2. ALAALAr (rxn38070_c), EC 6.3.2.4
   ATP + 2 D-Alanine => ADP + Phosphate + H+ + Ala-Ala  (cytosol)
   Genes: gvg:HMPREF0421_20313

Histidine metabolism
1. 5-Amino-2-oxopentanoate:2-oxoglutarate aminotransferase (rxn38148_c), EC 2.6.1.9
   imidazole acetol-phosphate + L-Glutamate <=> L-histidinol-phosphate + 2-Oxoglutarate  (cytosol)
   Genes: gvg:HMPREF0421_21299

Pentose and glucuronate interconversions
1. 2-Dehydro-3-Deoxy-D-Pentonate Glycolaldehyde-Lyase (Pyruvate-Forming) (rxn01306_c), EC 4.1.2.28
   2-Dehydro-3-deoxy-D-xylonate <=> Pyruvate + Glycolaldehyde  (cytosol)
   Genes: est:DN752_12410 or gvh:HMPREF9231_0874
2. GALU (rxn38117_c), EC 2.7.7.9
   UTP + Glucose-1-phosphate <=> PPi + UDP-glucose  (cytosol)
   Genes: gvh:HMPREF9231_0746

Glutathione metabolism
1. Cytosol Aminopeptidase (rxn31689_c), EC 3.4.11.1, 3.4.11.2, 3.4.11.23
   R-S-Cysteinylglycine + H2O <=> Glycine + R-S-Alanine  (cytosol)
   Genes: gvg:HMPREF0421_21190
2. L-cysteinylglycine dipeptidase (rxn32991_c), EC 3.4.11.1, 3.4.11.2, 3.4.11.23
   Cys-Gly + H2O <=> Glycine + L-Cysteine  (cytosol)
   Genes: gvg:HMPREF0421_21190

lactose degradation II
1. 3-Ketolactose Hydrolase (rxn38162_c), EC 3.2.1.23
   3-Ketolactose + H2O <=> 3-Keto-beta-D-galactose + beta-D-Glucose  (cytosol)
   Genes: nao:Y958_30200

Phenylpropanoid biosynthesis
1. Beta-D-Glucosyl-2-Coumarinate Glucohydrolase (rxn33569_c), EC 3.2.1.21
   beta-D-Glucosyl-2-coumarinate + H2O <=> 2-Coumarinate + beta-D-Glucose  (cytosol)
   Genes: now:GBF35_11770

Biotin metabolism
1. Biotin:CoA ligase (AMP-forming) (rxn00792_c), EC 6.2.1.11, 6.3.4.10, 6.3.4.11
   BIOT + ATP => Biotinyl-5-AMP + PPi  (cytosol)
   Genes: dga:DEGR_01000 or gvh:HMPREF9231_1192
2. Biotinyl-5'-AMP:apo-[carboxylase] ligase (AMP-forming) (rxn06864_c), EC 6.3.4.10, 6.3.4.11, 6.3.4.15
   Apo-[carboxylase] + Biotinyl-5-AMP <=> Holo-[carboxylase] + AMP + 2 H+  (cytosol)
   Genes: dga:DEGR_01000 or gvh:HMPREF9231_1192

S-methyl-5'-thioadenosine degradation III
1. S-Methyl-5'-Thioadenosine Amidohydrolase (rxn16503_c), EC 3.5.4.31
   H2O + H+ + 5-Methylthioadenosine <=> 5'-Deoxy-5'-methylthioinosine + NH3  (cytosol)
   Genes: tgg:A3K92_09005

Biosynthesis of ansamycins
1. 1-deoxy-1-imino-D-erythrose 4-phosphate synthase (rxn38499_c), EC 2.2.1.1
   Aminofructose 6-phosphate + ribose-5-phosphate <=> Iminoerythrose 4-phosphate + Sedoheptulose7-phosphate  (cytosol)
   Genes: gva:HMPREF0424_0902 or apv:Apar_0129

Styrene degradation
1. Acrylamidase (rxn38278_c), EC 3.5.1.4
   Acrylamide + H2O => Acrylate + NH3  (cytosol)
   Genes: vei:Veis_0353 or lagg:B0E33_10030

Chlorocyclohexane and chlorobenzene degradation
1. Chloroacetic acid halidohydrolase (rxn03599_c), EC 3.8.1.2, 3.8.1.3
   Chloroacetic acid + H2O <=> H+ + Cl- + Glycolate  (cytosol)
   Genes: gvg:HMPREF0421_20683

Steroid hormone biosynthesis
1. Estrone 3-sulfate sulfohydrolase (rxn02798_c), EC 3.1.6.1, 3.1.6.2
   Estrone 3-sulfate + H2O => Estrone + Sulfate + H+  (cytosol)
   Genes: vir:X953_15095

cyanate degradation
1. Carbonic acid hydro-lyase (rxn37640_c), EC 4.2.1.1
   H+ + H2CO3 <=> H2O + CO2  (cytosol)
   Genes: gvh:HMPREF9231_0030

enterobacterial common antigen biosynthesis
1. Udp-N-Acetyl-D-Glucosamine:Undecaprenyl-Phosphate N-Acetyl-D-Glucosamine Phosphotransferase (rxn08040_c), EC 2.7.8.33
   UDP-N-acetylglucosamine + Undecaprenylphosphate <=> Undecaprenyl diphospho N-acetyl-glucosamine + UMP  (cytosol)
   Genes: gvg:HMPREF0421_20944

Sulfur metabolism
1. alkanesulfonate, reduced-FMN:oxygen oxidoreductase (rxn07204_c), EC 1.14.14.5
   Alkanesulfonate + FMNH2 + O2 <=> RCHO + H2O + FMN + Sulfite  (cytosol)
   Genes: pam:PANA_1376
2. L-Homocysteine Hydrogen-Sulfide-Lyase (Deaminating; 2-Oxobutanoate-Forming) (rxn00949_c), EC 4.4.1.2
   H2O + Homocysteine => NH3 + H+ + 2-Oxobutyrate + H2S  (cytosol)

Naphthalene degradation
1. Alcohol:Nad+ Oxidoreductase (rxn31891_c), EC 1.1.1.1
   (2-Naphthyl)methanol + NAD <=> 2-Naphthaldehyde + NADH + H+  (cytosol)
   Genes: gvh:HMPREF9231_0240 or gvg:HMPREF0421_20841
2. 1-Hydroxymethylnaphthalene:Nad+ Oxidoreductase (rxn04726_c), EC 1.1.1.1
   1-Naphthalenemethanol + NAD <=> 1-Naphthaldehyde + NADH + H+  (cytosol)
   Genes: gvh:HMPREF9231_0240 or gvg:HMPREF0421_20841

Ascorbate and aldarate metabolism
1. rxn07486 (rxn07486_c), EC 2.7.1.69
   L-Ascorbate + Protein N-pros-phosphohistidine <=> L-Ascorbate 6-phosphate + Protein histidine  (cytosol)
   Genes: gvh:HMPREF9231_0676

molybdenum cofactor biosynthesis
1. ATP:molybdopterin adenylyltransferase (rxn16574_c), EC 2.7.7.75
   Molybdopterin + ATP <=> 5'-O-{[({[(5aR,8R,9aR)-2-amino-4-oxo-6-sulfanyl-7-sulfido-3,5,5a,8,9a,10-hexahydro-4H-pyrano[3,2-g]pteridin-8-yl]methoxy}phosphinato)oxy]phosphinato}adenosine + PPi  (cytosol)
   Genes: bbay:A4V04_07180
2. Adenylyl-Molybdopterin:Molybdate Molybdate Transferase (Amp-Forming) (rxn16583_c), EC 2.10.1.1
   Molybdate + H+ + 5'-O-{[({[(5aR,8R,9aR)-2-amino-4-oxo-6-sulfanyl-7-sulfido-3,5,5a,8,9a,10-hexahydro-4H-pyrano[3,2-g]pteridin-8-yl]methoxy}phosphinato)oxy]phosphinato}adenosine <=> Mo-molybdopterin + H2O + AMP  (cytosol)
   Genes: iva:Isova_2221 or aai:AARI_04680

Synthesis and degradation of ketone bodies
1. Hydroxymethylglutaryl Coa Synthase, Mitochondrial (rxn30395_c), EC 2.3.3.10, 4.1.3.5
   H2O + Acetyl-CoA + Acetoacetyl-CoA => HMG-CoA + CoA + H+  (cytosol)
   Genes: gvg:HMPREF0421_21109

N-Glycan biosynthesis
1. GDPmannose:dolichyl-phosphate O-beta-D-mannosyltransferase (rxn05918_c), EC 2.4.1.83
   GDP-mannose + Dolichyl phosphate + H+ <=> Dolichyl phosphate D-mannose + GDP  (cytosol)
   Genes: clg:Calag_0379

Inositol phosphate metabolism
1. 1D-myo-Inositol 1-phosphate phosphohydrolase (rxn30897_c), EC 3.1.3.25
   Inositol 1-phosphate + H2O => L-Inositol + Phosphate  (cytosol)
   Genes: gvg:HMPREF0421_20796
2. 1D-myo-Inositol 4-phosphate phosphohydrolase (rxn28169_c), EC 3.1.3.25
   Inositol 4-phosphate + H2O => Phosphate + L-Inositol  (cytosol)
   Genes: gvg:HMPREF0421_20796

Butirosin and neomycin biosynthesis
1. FMN reductase (rxn13939_c), EC 1.5.1.-, 1.5.1.29, 1.5.1.38
   NADPH + FMN + H+ <=> NADP + FMNH2  (cytosol)
   Genes: gvg:HMPREF0421_20229

Retinol metabolism
1. Retinol Dehydrogenase (rxn32074_c), EC 1.1.1.1, 1.1.1.105
   Retinol + NAD <=> Retinal + NADH + H+  (cytosol)
   Genes: gvg:HMPREF0421_20841

Glycosphingolipid biosynthesis - ganglio series
1. N-Acetyl-D-galactosaminyl-(N-acetylneuraminyl)-D-galactosyl-D- glucosylceramide N-acetylhexosaminohydrolase (rxn15478_c), EC 3.2.1.52
   GM2 + H2O <=> N-Acetyl-beta-D-galactosamine + GM3  (cytosol)
   Genes: acel:acsn021_26320 or gdj:Gdia_1396

Limonene and pinene degradation
1. 4-isopropenyl-7-methyloxepan-2-one lactonohydrolase (rxn14136_c), EC 3.1.1.83
   (4S,7R)-4-Isopropenyl-7-methyl-2-oxo-oxepanone + H2O => (3S)-6-Hydroxy-3-isopropenyl-heptanoate + H+  (cytosol)
   Genes: lmoi:VV02_08280

Caprolactam degradation
1. epsilon-Caprolactone lactonohydrolase (rxn02663_c), EC 3.1.1.-, 3.1.1.17
   2-Oxepanone + H2O => 6-Hydroxyhexanoate + H+  (cytosol)
   Genes: lmoi:VV02_08280

base-degraded thiamine salvage
1. 4-amino-5-aminomethyl-2-methylpyrimidine aminohydrolase (rxn16839_c), EC 3.5.99.2
   NH3 + Toxopyrimidine => (4-amino-2-methylpyrimidin-5-yl)methanaminium + H2O + H+  (cytosol)
   Genes: gvh:HMPREF9231_0569

Benzoate degradation
1. 3,4-Dihydroxybenzoate Carboxy-Lyase (Catechol-Forming) (rxn00593_c), EC 4.1.1.63
   Protocatechuate + H+ => Catechol + CO2  (cytosol)

archaetidylserine and archaetidylethanolamine biosynthesis
1. rxn45744_c
   16 Oxidized-ferredoxins + (2S)-2,3-bis{[(3R,7R,11R)-3,7,11,15-tetramethylhexadecyl]oxy}propyl phosphate <=> 2,3-Bis-O-(geranylgeranyl)glycerol 1-phosphate + 16 Reduced-ferredoxins + 16 H+  (cytosol)
2. rxn46348_c, EC 1.3.1.101
   8 NAD(P)+ + (2S)-2,3-bis{[(3R,7R,11R)-3,7,11,15-tetramethylhexadecyl]oxy}propyl phosphate <=> 8 NADH-P-OR-NOP + 8 H+ + 2,3-Bis-O-(geranylgeranyl)glycerol 1-phosphate  (cytosol)

fructoselysine and psicoselysine degradation
1. rxn11510 (rxn11510_c), EC 2.7.1.-, 2.7.1.218
   fructoselysine + ATP <=> Fructoselysine 6-phosphate + ADP + H+  (cytosol)
2. R08125 (rxn15723_c), EC 3.5.-.-
   H2O + Fructoselysine 6-phosphate <=> L-Lysine + beta-D-Glucose 6-phosphate  (cytosol)

L-methionine biosynthesis IV (archaea)
1. rxn41427_c, EC 2.8.1.m
   3 H+ + H2S + L-Aspartate4-semialdehyde + 2 Reduced-ferredoxins <=> H2O + Homocysteine + 2 Oxidized-ferredoxins  (cytosol)

indole-3-acetate degradation
1. Anthranilate Hydroxylase (rxn17066_c), EC 1.14.12.1
   O2 + 3 H+ + Anthranilate + NADH-P-OR-NOP <=> CO2 + NH3 + Catechol + NAD(P)+  (cytosol)

nitrogen fixation I (ferredoxin)
1. NITROGENASE-RXN (rxn20289_c), EC 1.18.6.1
   16 H2O + 16 ATP + N2 + 8 Reduced-ferredoxins <=> 16 ADP + 16 Phosphate + 2 NH3 + 6 H+ + H2 + 8 Oxidized-ferredoxins  (cytosol)

pyoverdine I biosynthesis
1. rxn42091_c
   L-2,4-Diaminobutyrate + 2 N5-formyl-N5-hydroxy-L-ornithine + 11 ATP + L-Glutamate + L-Lysine + L-Arginine + 2 L-Serine + L-Tyrosine + 2 L-Threonine <=> ferribactin + H2O + 11 PPi + 11 AMP + 22 H+  (cytosol)
2. RXN-11126 (rxn21417_c)
   2 N5-formyl-N5-hydroxy-L-ornithine + L-Glutamate + L-Lysine + L-Arginine + 2 L-Serine + L-Tyrosine + 2 L-Threonine + L-2,4-Diaminobutyrate <=> ferribactin + 12 H2O  (cytosol)

hypotaurine degradation
1. rxn42436_c, EC 2.6.1.77
   Pyruvate + Hypotaurine <=> 2-sulfinoacetaldehyde + L-Alanine  (cytosol)
2. rxn44232_c
   2-sulfinoacetaldehyde + H2O <=> Acetaldehyde + Sulfite  (cytosol)

Flavonoid biosynthesis
1. flavonoid,NADPH:oxygen oxidoreductase (3'-hydroxylating) (rxn04393_c), EC 1.14.13.21
   Luteolin + NADPH + O2 + H+ => H2O + NADP + Quercetin  (cytosol)
2. Malonyl-CoA:4-Coumaroyl-CoA malonyltransferase(cyclizing) (rxn01179_c), EC 2.3.1.74
   2 H+ + 3 Malonyl-CoA + 4-Coumaroyl-CoA => Isosalipurpol + 4 CoA + 3 CO2  (cytosol)

Stilbenoid, diarylheptanoid and gingerol biosynthesis
1. Malonyl-CoA:4-coumaroyl-CoA malonyltransferase (cyclizing) (rxn01180_c), EC 2.3.1.95
   4-Coumaroyl-CoA + 3 H+ + 3 Malonyl-CoA => Resveratrol + 4 CoA + 4 CO2  (cytosol)

superpathway of phospholipid biosynthesis I (bacteria)
1. Acyl-Coa:Sn-Glycerol-3-Phosphate 1-O-Acyltransferase (rxn10204_c), EC 2.3.1.15
   strcoa + Glycerol-3-phosphate <=> 1-octadecanoyl-sn-glycerol 3-phosphate + CoA  (cytosol)

superpathway of ergosterol biosynthesis I
1. squalene synthase (rxn23431_c), EC 2.5.1.21
   2 Farnesyldiphosphate + NADH-P-OR-NOP <=> Supraene + 2 PPi + H+ + NAD(P)+  (cytosol)

thiosulfate oxidation II (via tetrathionate)
1. Thiosulfate:Quinone Oxidoreductase (rxn35652_c), EC 1.8.5.2
   2 H2S2O3 + (4-hydroxyphenyl)oxidanyl <=> Tetrathionate + H+ + Quinol  (cytosol)

beta-Alanine metabolism
1. L-Alanine:3-oxopropanoate aminotransferase (rxn00656_c), EC 2.6.1.18
   3-Oxopropanoate + L-Alanine <=> Pyruvate + beta-Alanine  (cytosol)

luteolin biosynthesis
1. rxn42054_c, EC 1.14.14.82
   Apigenin + Red-NADPH-Hemoprotein-Reductases + O2 <=> Flavin + H2O + H+ + Luteolin  (cytosol)

Carotenoid biosynthesis
1. 4,4'-Diapophytoene:Fad Oxidoreductase (rxn07468_c), EC 1.3.8.2
   Dehydrosqualene => 4,4'-Diaponeurosporene + 6 H+  (cytosol)
2. 4,4'-Diapophytoene:Fad Oxidoreductase (rxn39847_c), EC 1.3.8.o
   3 FADH2 + 4,4'-Diaponeurosporene => 3 FAD + Dehydrosqualene  (cytosol)

xanthohumol biosynthesis
1. rxn01178 (rxn01178_c)
   4-Coumaroyl-CoA + 3 Malonyl-CoA <=> Apigenin + 4 CoA + 3 CO2  (cytosol)

4-aminophenol degradation
1. benzene-1,4-diol synthase (rxn42899_c), EC 3.5.4.-
   H2O + H+ + p-Aminophenol <=> NH3 + Quinol  (cytosol)

resveratrol degradation
1. RXN-11899 (rxn22221_c), EC 1.13.11.-
   O2 + Resveratrol => p-Hydroxybenzaldehyde + Protocatechualdehyde  (cytosol)

vanillin biosynthesis I
1. rxn42233_c
   O2 + p-Hydroxybenzaldehyde + Red-NADPH-Hemoprotein-Reductases <=> H2O + H+ + Flavin + Protocatechualdehyde  (cytosol)

Toluene degradation
1. 4-hydroxybenzaldehyde:NAD+ oxidoreductase (rxn00957_c), EC 1.2.1.28, 1.2.1.64
   p-Hydroxybenzaldehyde + H2O + NAD <=> NADH + 2 H+ + 4-Hydroxybenzoate  (cytosol)

assimilatory sulfate reduction II
1. SULFITE-REDUCTASE-FERREDOXIN-RXN (rxn27266_c), EC 1.8.7.1
   3 H2O + H2S + 6 Oxidized-ferredoxins <=> 6 H+ + Sulfite + 6 Reduced-ferredoxins  (cytosol)

poly(ribitol phosphate) wall teichoic acid biosynthesis I (B. subtilis)
1. Udp-N-Acetyl-D-Mannosamine:N-Acetyl-Beta-D-Glucosaminyldiphosphoundecaprenol Beta-1,4-N-Acetylmannosaminyltransferase (rxn03852_c), EC 2.4.1.187
   Undecaprenyl diphospho N-acetyl-glucosamine + UDP-N-acetyl-D-mannosamine <=> N-Acetyl-beta-D-mannosaminyl-1,4-N-acetyl-D- glucosaminyldiphosphoundecaprenol + UDP  (cytosol)

hydrogen production I
1. bifurcating [FeFe] hydrogenase (rxn22535_c), EC 1.12.1.4
   NAD + 2 H2 + 2 Oxidized-ferredoxins <=> NADH + 3 H+ + 2 Reduced-ferredoxins  (cytosol)

iron reduction and absorption
1. RXN-9458.ce (rxn25583_c)
   2 Fe2+ [extracellular] <=> 2 Fe2+ [cytosol]